One subsystem of reduced_model_S29 (LewisLabUCSD/iCHO3K), a genome-scale metabolic model of an organism or community that the file does not name: 36 reactions and 39 genes.

1. Arachidonate 5-lipoxygenase, EC 1.13.11.34
   5-hydroperoxy-6-trans-8,11,14-cis-eicosatetraenoate => h2o + leukotriene a4 cytosol  (cytosol)
   Genes: Alox5

2. Leukotriene A-4 hydrolase, EC 3.3.2.6
   h2o + leukotriene a4 cytosol => 5,12-dihydroxy-6,8,10,14-eicosatetraenoic acid  (cytosol)
   Genes: Lta4h

3. GapFill-R03866
   proton + o2 + nicotinamide adenine dinucleotide phosphate - reduced + 5,12-dihydroxy-6,8,10,14-eicosatetraenoic acid <=> h2o + nicotinamide adenine dinucleotide phosphate + w-hydroxyl leukotriene b4  (cytosol)
   Genes: LOC100755384 or LOC100761725 or LOC100773031 or LOC100773326 or LOC100774306 or LOC100774594

4. Alcohol Dehydrogenase
   nicotinamide adenine dinucleotide + w-hydroxyl leukotriene b4 <=> proton + nicotinamide adenine dinucleotide - reduced + 20-oxo-leukotriene b4  (cytosol)
   Genes: Adhfe1 or LOC100767061 or Adh7 or Adh5 or LOC100767633

5. RE3012
   h2o + nicotinamide adenine dinucleotide + 20-oxo-leukotriene b4 <=> 2 proton + nicotinamide adenine dinucleotide - reduced + w-carboxy leukotriene b4  (cytosol)
   Genes: Aldh9a1 or LOC100757371

6. RE3597
   proton + nicotinamide adenine dinucleotide phosphate - reduced + w-carboxy leukotriene b4 <=> nicotinamide adenine dinucleotide phosphate + 20-cooh-10,11-dihydro-ltb4  (cytosol)

7. RE3437
   10,11-dihydro-20-trihydroxy-leukotriene b4 <=> proton + h2o + 20-cooh-10,11-dihydro-ltb4  (cytosol)

8. RE3010
   nicotinamide adenine dinucleotide + 5,12-dihydroxy-6,8,10,14-eicosatetraenoic acid <=> proton + nicotinamide adenine dinucleotide - reduced + 12-oxo-leukotriene b4  (cytosol)
   Genes: Chcr2 or LOC100752270 or Chcr1 or Cbr3

9. RE3430
   proton + nicotinamide adenine dinucleotide phosphate - reduced + 12-oxo-leukotriene b4 <=> nicotinamide adenine dinucleotide phosphate + 10,11-dihydro-12-oxo-ltb4  (cytosol)

10. RE3432
   proton + nicotinamide adenine dinucleotide phosphate - reduced + 10,11-dihydro-12-oxo-ltb4 <=> nicotinamide adenine dinucleotide phosphate + 10,11-dihydro-leukotriene b4  (cytosol)
   Genes: Chcr2 or LOC100752270 or Chcr1 or Cbr3

11. RE3431
   10,11-dihydro-leukotriene b4 <=> 10,11-dihydro-12-epi-leukotriene b4  (cytosol)

12. RE3434
   proton + o2 + nicotinamide adenine dinucleotide phosphate - reduced + 10,11-dihydro-12-epi-leukotriene b4 => h2o + nicotinamide adenine dinucleotide phosphate + 20-oh-10,11-dihydro-leukotriene b4  (cytosol)

13. RE3436
   proton + o2 + nicotinamide adenine dinucleotide phosphate - reduced + 20-oh-10,11-dihydro-leukotriene b4 => h2o + nicotinamide adenine dinucleotide phosphate + 10,11-dihydro-20-dihydroxy-ltb4  (cytosol)

14. RE3435
   proton + o2 + nicotinamide adenine dinucleotide phosphate - reduced + 10,11-dihydro-20-dihydroxy-ltb4 => h2o + nicotinamide adenine dinucleotide phosphate + 10,11-dihydro-20-trihydroxy-leukotriene b4  (cytosol)

15. Carbonyl Reductase (NADPH)
   nicotinamide adenine dinucleotide phosphate + 10,11-dihydro-12-epi-leukotriene b4 <=> proton + nicotinamide adenine dinucleotide phosphate - reduced + 10,11-dihydro-12-oxo-ltb4  (cytosol)
   Genes: LOC100771290 or Cbr3

16. NADP-Dependent Leukotriene B4 12-Hydroxydehydrogenase
   nicotinamide adenine dinucleotide phosphate + 5,12-dihydroxy-6,8,10,14-eicosatetraenoic acid => proton + nicotinamide adenine dinucleotide phosphate - reduced + 12-oxo-leukotriene b4  (cytosol)
   Genes: Ptgr1

17. Leukotriene C4 synthase, EC 4.4.1.20
   reduced glutathione + leukotriene a4 cytosol => leukotriene c4 er  (endoplasmic reticulum)
   Genes: Mgst2 or Mgst3 or Mgst1

18. Gamma-glutamyltransferase 5, EC 3.4.19.14
   h2o + leukotriene c4 er <=> l-glutamate(1-) + leukotriene d4 er  (endoplasmic reticulum)
   Genes: Ggt5

19. RE3010
   nicotinamide adenine dinucleotide + leukotriene b4(1-) <=> proton + nicotinamide adenine dinucleotide - reduced + 12-oxo-leukotriene b4  (mitochondrion)
   Genes: LOC100771290

20. RE3432
   proton + nicotinamide adenine dinucleotide phosphate - reduced + 10,11-dihydro-12-oxo-ltb4 <=> nicotinamide adenine dinucleotide phosphate + 10,11-dihydro-12-epi-leukotriene b4  (mitochondrion)
   Genes: LOC100771290

21. RE3446
   coenzyme a + atp c10h12n5o13p3 + 10,11-dihydro-12-epi-leukotriene b4 <=> amp c10h12n5o7p + diphosphate + 10,11-dihydro-ltb4-coa  (mitochondrion)
   Genes: Acsl6 or Acsl5 or Acsl3 or Acsl1 or Acsl4

22. Long-Chain-Fatty-Acid Coenzyme A Ligase
   coenzyme a + atp c10h12n5o13p3 + 10,11-dihydro-leukotriene b4 <=> amp c10h12n5o7p + diphosphate + 10,11-dihydro-ltb4-coa  (mitochondrion)
   Genes: Acsl4 or Acsbg1 or Acsl3 or Acsbg2 or Slc27a2 or Acsl1 or Acsl6 or Acsl5

23. RE3432
   proton + nicotinamide adenine dinucleotide phosphate - reduced + 10,11-dihydro-12-oxo-ltb4 <=> nicotinamide adenine dinucleotide phosphate + 10,11-dihydro-12-epi-leukotriene b4  (peroxisome)
   Genes: LOC100771290

24. RE3446
   coenzyme a + atp c10h12n5o13p3 + 10,11-dihydro-12-epi-leukotriene b4 <=> diphosphate + amp c10h12n5o7p + 10,11-dihydro-ltb4-coa  (peroxisome)
   Genes: Acsl6 or Acsl3 or Acsl1 or Acsl4 or Slc27a2 or Acsl5

25. Long-Chain-Fatty-Acid Coenzyme A Ligase
   coenzyme a + atp c10h12n5o13p3 + 10,11-dihydro-leukotriene b4 <=> diphosphate + amp c10h12n5o7p + 10,11-dihydro-ltb4-coa  (peroxisome)
   Genes: Acsl4 or Acsbg1 or Acsl3 or Acsbg2 or Slc27a2 or Acsl1 or Acsl6 or Acsl5

26. RE3477
   h2o [endoplasmic reticulum] + thromboxane a2 [endoplasmic reticulum] <=> 2 proton [cytosol] + 11-Dehydro-thromboxane B2 [cytosol]

27. RE3496
   pgh3 <=> prostaglandin e3  (cytosol)

28. RE3496
   pgh3 <=> prostaglandin e3  (nucleus)
   Genes: Ptges3

29. Carbonyl Reductase (NADPH)
   nicotinamide adenine dinucleotide phosphate + leukotriene b4(1-) => proton + nicotinamide adenine dinucleotide phosphate - reduced + 12-oxo-leukotriene b4  (mitochondrion)
   Genes: Cbr3

30. Carbonyl Reductase (NADPH)
   proton + nicotinamide adenine dinucleotide phosphate - reduced + 10,11-dihydro-12-oxo-ltb4 => nicotinamide adenine dinucleotide phosphate + 10,11-dihydro-leukotriene b4  (mitochondrion)
   Genes: Cbr3

31. Carbonyl Reductase (NADPH)
   proton + nicotinamide adenine dinucleotide phosphate - reduced + 10,11-dihydro-12-oxo-ltb4 => nicotinamide adenine dinucleotide phosphate + 10,11-dihydro-leukotriene b4  (peroxisome)
   Genes: Cbr3

32. NAD Dependent 11-Hydroxythromboxane B2 Dehydrogenase
   nicotinamide adenine dinucleotide + thromboxane-b2 => proton + nicotinamide adenine dinucleotide - reduced + 11-Dehydro-thromboxane B2  (cytosol)
   Genes: LOC100757658 or Aldh7a1 or Aldh9a1 or Aldh1b1

33. Formation of Thromboxane B2
   h2o + thromboxane a2 <=> thromboxane b2  (endoplasmic reticulum)
   Genes: Slc27a5

34. Carbonyl reductase [NADPH] 1, EC 1.1.1.189
   proton + nicotinamide adenine dinucleotide phosphate - reduced + prostaglandin e2 => nicotinamide adenine dinucleotide phosphate + prostaglandin f2alpha  (cytosol)
   Genes: Chcr2 or LOC100752270 or Chcr1 or LOC100753466

35. HMR 1325
   nicotinamide adenine dinucleotide + prostaglandin f2alpha => proton + nicotinamide adenine dinucleotide - reduced + prostaglandin h2  (cytosol)

36. Prostaglandin-E Synthase, EC 5.3.99.3
   prostaglandin h2 => prostaglandin e2  (cytosol)
   Genes: Ptges3

Subsystem: EICOSANOID METABOLISM